One subsystem of AGORA2 Escherichia coli FRIK1997, a genome-scale metabolic model of Escherichia coli FRIK1997, version 2.01: 86 reactions and 72 genes.

1. 2,3-Cyclic UMP 3-nucleotidohydrolase, EC 3.1.4.16
   2,3-cyclic UMP(1-) + H2O => 3-UMP(2-) + H+  (cytosol)
   Genes: BC48_RS28050
   MetaNetX MNXR34

2. 2,3-Cyclic CMP 3-nucleotidohydrolase, EC 3.1.4.16
   2,3-Cyclic CMP + H2O => 3-cmp + H+  (cytosol)
   Genes: BC48_RS28050
   MetaNetX MNXR35

3. 2,3-Cyclic AMP 3-nucleotidohydrolase, EC 3.1.4.16
   2,3-Cyclic AMP + H2O => 3-AMP(2-) + H+  (cytosol)
   Genes: BC48_RS28050
   MetaNetX MNXR36

4. 2,3-Cyclic GMP 3-nucleotidohydrolase, EC 3.1.4.16
   2,3-Cyclic GMP + H2O => 3-GMP + H+  (cytosol)
   Genes: BC48_RS28050
   MetaNetX MNXR37

5. Adenylate Kinase, EC 2.7.4.3
   AMP + ATP <=> 2 ADP  (cytosol)
   Genes: 1005480.3.675_17.peg
   Rhea 12976; KEGG R00127; MetaNetX MNXR95450

6. Adentylate Kinase (GTP), EC 2.7.4.10, 2.7.4.4
   AMP + GTP <=> ADP + GDP  (cytosol)
   Genes: 1005480.3.675_17.peg
   MetaNetX MNXR95452

7. Adenylate Cyclase, EC 4.6.1.1
   ATP => 3,5-cyclic AMP(1-) + Diphosphate  (cytosol)
   Genes: (BC48_RS25850 or WP_000281680.1 or BC48_RS21475) or (BC48_RS25850 or WP_000281680.1 or BC48_RS21475)
   Rhea 15392; KEGG R00089; MetaNetX MNXR95444

8. 3, 5-Cyclic-Nucleotide Phosphodiesterase, EC 3.1.4.17, 3.1.4.53
   3,5-cyclic AMP(1-) + H2O => AMP + H+  (cytosol)
   Genes: BC48_RS21380
   Rhea 25280; KEGG R00191; MetaNetX MNXR95886

9. ADPribose Diphosphatase, EC 3.6.1.13
   ADPribose + H2O => AMP + 2 H+ + alpha-D-Ribose 5-phosphate  (cytosol)
   Genes: BC48_RS21390 or WP_000917117.1
   MetaNetX MNXR95480

10. AMP nucleosidase, EC 3.2.2.4
   AMP + H2O => Adenine + alpha-D-Ribose 5-phosphate  (cytosol)
   Genes: WP_001060244.1 or BC48_RS15005
   MetaNetX MNXR68363

11. adenine deaminase, EC 3.5.4.2
   Adenine + H2O + H+ => Hypoxanthine + Ammonium  (cytosol)
   Genes: BC48_RS25095 or WP_001065705.1
   Rhea 23691; KEGG R01244; MetaNetX MNXR95443

12. hypoxanthine dehydrogenase, EC 1.17.1.4
   H2O + Hypoxanthine + NAD+ => H+ + NADH + Xanthine  (cytosol)
   Genes: BC48_RS02355 or BC48_RS20470 or BC48_RS20475 or BC48_RS20480
   Rhea 24673; KEGG R01768; MetaNetX MNXR100747

13. Purine-Nucleoside Phosphorylase (Xanthosine), EC 2.4.2.-, 2.4.2.1
   phosphate + xanthosine <=> alpha-D-Ribose 1-phosphate + Xanthine  (cytosol)
   Genes: BC48_RS00580 or WP_000224877.1
   Rhea 27641; KEGG R02297; MetaNetX MNXR103349

14. Purine-Nucleoside Phosphorylase (Adenosine), EC 2.4.2.1
   Adenosine + phosphate <=> Adenine + alpha-D-Ribose 1-phosphate  (cytosol)
   Genes: BC48_RS00580 or WP_000224877.1
   Rhea 27645; KEGG R01561; MetaNetX MNXR103343

15. Ap4A hydrolase, EC 3.6.1.41
   P(1),P(4)-bis(5-adenosyl) tetraphosphate(4-) + H2O => 2 ADP + 2 H+  (cytosol)
   Genes: BC48_RS00960
   MetaNetX MNXR734

16. 3, 5-Bisphosphate Nucleotidase, EC 3.1.3.7, 3.1.3.97
   H2O + adenosine 3,5-bismonophosphate(4-) => AMP + phosphate  (cytosol)
   Genes: BC48_RS28055
   Rhea 10043; KEGG R00188; MetaNetX MNXR96321

17. 3,5-Cyclic-nucleotide 5-nucleotidohydrolase
   3,5-Cyclic nucleotide + H2O <=> Nucleoside 5-phosphate  (cytosol)
   Genes: BC48_RS21380

18. ATPcytidine 5-Phosphotransferase, EC 2.7.1.213, 2.7.1.48
   ATP + Cytidine => ADP + CMP + H+  (cytosol)
   Genes: BC48_RS15730 or WP_001295424.1 or (WP_000808389.1 or BC48_RS20050)
   Rhea 24677; KEGG R00513; MetaNetX MNXR97041

19. cytidine kinase (GTP), EC 2.7.1.213, 2.7.1.48
   Cytidine + GTP => CMP + GDP + H+  (cytosol)
   Genes: BC48_RS15730 or WP_001295424.1 or (BC48_RS20050 or WP_000808389.1)
   Rhea 28165; KEGG R00517; MetaNetX MNXR97042

20. Cytidylate Kinase (CMP), EC 2.7.4.14, 2.7.4.25
   ATP + CMP <=> ADP + CDP  (cytosol)
   Genes: BC48_RS06090 or WP_000125016.1
   Rhea 11603; KEGG R00512; MetaNetX MNXR97047

21. adenylate kinase (CTP)
   AMP + CTP <=> ADP + CDP  (cytosol)
   Genes: 1005480.3.675_17.peg

22. Nucleoside-Diphosphate Kinase (ATP:CDP), EC 2.7.4.6
   ATP + CDP <=> ADP + CTP  (cytosol)
   Genes: BC48_RS18615 or WP_000963837.1
   Rhea 25240; KEGG R00570; MetaNetX MNXR101936

23. dCTP deaminase, EC 3.5.4.13
   CTP + H2O + H+ => Ammonium + UTP  (cytosol)
   Genes: BC48_RS15725 or WP_001234777.1
   MetaNetX MNXR82167

24. CTP Synthase (NH3), EC 6.3.4.2
   ATP + Ammonium + UTP => ADP + CTP + 2 H+ + phosphate  (cytosol)
   Genes: BC48_RS19930 or (BC48_RS22095 or WP_000207678.1)
   Rhea 16600; KEGG R00571; MetaNetX MNXR96944

25. ribonucleoside-triphosphate reductase (CTP), EC 1.17.4.2
   CTP + Reduced thioredoxin => dCTP + H2O + Oxidized thioredoxin  (cytosol)
   Genes: BC48_RS28170
   KEGG R02022; MetaNetX MNXR104076

26. adenylate kinase (dCTP)
   AMP + dCTP <=> ADP + dCDP  (cytosol)
   Genes: 1005480.3.675_17.peg

27. Cytidylate Kinase (dCMP), EC 2.7.4.13, 2.7.4.14, 2.7.4.25
   ATP + dCMP <=> ADP + dCDP  (cytosol)
   Genes: WP_000125016.1 or BC48_RS06090
   Rhea 25097; KEGG R01665; MetaNetX MNXR97053

28. Nucleoside-Diphosphate Kinase (ATP:dCDP), EC 2.7.4.6
   ATP + dCDP <=> ADP + dCTP  (cytosol)
   Genes: BC48_RS18615 or WP_000963837.1
   Rhea 27681; KEGG R02326; MetaNetX MNXR101939

29. dCTP deaminase, EC 3.5.4.13
   dCTP + H2O + H+ => dUTP + Ammonium  (cytosol)
   Genes: BC48_RS15725 or WP_001234777.1
   Rhea 22683; KEGG R02325; MetaNetX MNXR97201

30. adenylate kinase (dUTP)
   AMP + dUTP <=> ADP + dUDP  (cytosol)
   Genes: 1005480.3.675_17.peg

31. Nucleoside-Diphosphate Kinase (ATP:dUDP), EC 2.7.4.6
   ATP + dUDP <=> ADP + dUTP  (cytosol)
   Genes: BC48_RS18615 or WP_000963837.1
   Rhea 28585; KEGG R02331; MetaNetX MNXR101938

32. ATP:dUMP Phosphotransferase, EC 3.2.1.18
   ATP + dUMP <=> ADP + dUDP  (cytosol)
   Genes: BC48_RS24715 or WP_001301691.1 or BC48_RS27425
   MetaNetX MNXR70065

33. UTPcytidine 5-phosphotransferase, EC 2.7.1.48
   Cytidine + UTP => CMP + H+ + UDP  (cytosol)
   Genes: BC48_RS15730 or WP_001295424.1 or (WP_000808389.1 or BC48_RS20050)
   MetaNetX MNXR73672

34. Nucleoside-Diphosphate Kinase (ATP:UDP), EC 2.7.4.6
   ATP + UDP <=> ADP + UTP  (cytosol)
   Genes: 1005480.3.3442_16.peg
   Rhea 25101; KEGG R00156; MetaNetX MNXR101935

35. ribonucleoside-triphosphate reductase (UTP), EC 1.17.4.2
   Reduced thioredoxin + UTP => dUTP + H2O + Oxidized thioredoxin  (cytosol)
   Genes: BC48_RS28170
   KEGG R02023; MetaNetX MNXR104079

36. Uridine triphosphate:AMP phosphotransferase, EC 2.7.4.10
   AMP + UTP <=> ADP + UDP  (cytosol)
   Genes: 1005480.3.675_17.peg
   MetaNetX MNXR73615

37. Ribonucleoside-Diphosphate Reductase (CDP), EC 1.17.4.1
   CDP + Reduced thioredoxin => dCDP + H2O + Oxidized thioredoxin  (cytosol)
   Genes: BC48_RS17235 or (BC48_RS19380 and BC48_RS19375 and BC48_RS19385) or BC48_RS17230
   KEGG R02024; MetaNetX MNXR104064

38. Deoxyguanylate Kinase (dGMP:ATP), EC 2.7.4.12, 2.7.4.13, 2.7.4.8
   ATP + dGMP <=> ADP + dGDP  (cytosol)
   Genes: (BC48_RS27425 or WP_001301691.1 or BC48_RS24715) or (BC48_RS27425 or BC48_RS24715 or WP_001301691.1)
   Rhea 12700; KEGG R02090; MetaNetX MNXR97320

39. adenylate kinase (dGTP)
   AMP + dGTP <=> ADP + dGDP  (cytosol)
   Genes: 1005480.3.675_17.peg

40. Nucleoside-Diphosphate Kinase (ATP:dGDP), EC 2.7.4.6
   ATP + dGDP <=> ADP + dGTP  (cytosol)
   Genes: BC48_RS18615 or WP_000963837.1
   Rhea 27693; KEGG R01857; MetaNetX MNXR96118

41. Nucleoside triphosphate tripolyhydrolase, EC 3.1.5.1
   dGTP + H2O => Deoxyguanosine + triphosphate(5-)  (cytosol)
   Genes: WP_000057080.1
   MetaNetX MNXR69563

42. adenylate kinase (Inorganic triphosphate), EC 2.7.4.3
   AMP + triphosphate(5-) <=> ADP + Diphosphate  (cytosol)
   Genes: BC48_RS03465 or WP_001220233.1
   MetaNetX MNXR480

43. Deoxyuridine Kinase (ATP:Deoxyuridine), EC 2.7.1.145, 2.7.1.21
   ATP + Deoxyuridine => ADP + dUMP + H+  (cytosol)
   Genes: (BC48_RS09855 or WP_000068079.1) or WP_001173673.1
   Rhea 28209; KEGG R02099; MetaNetX MNXR97817

44. Thymidylate Synthase, EC 2.1.1.45
   dUMP + 5,10-Methylenetetrahydrofolate => 7,8-Dihydrofolate + dTMP  (cytosol)
   Genes: 1005480.3.3757_20.peg
   KEGG R02101; MetaNetX MNXR104889

45. DTMP Kinase, EC 2.7.4.12, 2.7.4.13, 2.7.4.9
   ATP + dTMP => ADP + dTDP  (cytosol)
   Genes: BC48_RS08425 or WP_001256997.1
   Rhea 13520; KEGG R02094; MetaNetX MNXR97804

46. adenylate kinase (dTTP)
   AMP + dTTP <=> ADP + dTDP  (cytosol)
   Genes: 1005480.3.675_17.peg

47. Nucleoside-Diphosphate Kinase (ATP:dTDP), EC 2.7.4.6
   ATP + dTDP <=> ADP + dTTP  (cytosol)
   Genes: BC48_RS18615 or WP_000963837.1
   Rhea 27685; KEGG R02093; MetaNetX MNXR101937

48. Deoxyuridine Phosphorylase, EC 2.4.2.1, 2.4.2.2, 2.4.2.3, 2.4.2.4
   Deoxyuridine + phosphate <=> 2-Deoxy-D-ribose 1-phosphate + uracil  (cytosol)
   Genes: BC48_RS00580 or WP_000224877.1
   Rhea 22827; KEGG R02484; MetaNetX MNXR97818

49. guanosine-5-triphosphate,3-diphosphate diphosphatase, EC 3.6.1.40
   Guanosine 3-diphosphate 5-triphosphate + H2O => H+ + phosphate + Guanosine 3,5-bis(diphosphate)  (cytosol)
   Genes: BC48_RS25695 or WP_001295254.1
   MetaNetX MNXR69191

50. guanosine-3,5-bis(diphosphate) 3-diphosphatase, EC 3.1.7.2
   H2O + Guanosine 3,5-bis(diphosphate) => GDP + Diphosphate  (cytosol)
   Genes: BC48_RS24725 or BC48_RS19950
   MetaNetX MNXR69771

51. Inosine hydrolase, EC 3.2.2.8
   H2O + Inosine => Hypoxanthine + D-ribose  (cytosol)
   Genes: BC48_RS00840 or BC48_RS16885
   MetaNetX MNXR69281

52. Nucleoside-Diphosphate Kinase (ATP:GDP), EC 2.7.4.6
   ATP + GDP <=> ADP + GTP  (cytosol)
   Genes: BC48_RS18615 or WP_000963837.1
   Rhea 27689; KEGG R00330; MetaNetX MNXR96119

53. Nucleoside-Diphosphate Kinase (ATP:DIDP), EC 2.7.4.6
   ATP + dIDP <=> ADP + dITP(4-)  (cytosol)
   Genes: WP_000963837.1
   Rhea 30942; KEGG R03530; MetaNetX MNXR101934

54. ATP:nucleoside-phosphate phosphotransferase
   ATP + Nucleoside phosphate <=> ADP + Nucleoside diphosphate  (cytosol)
   Genes: BC48_RS24715 or WP_001301691.1 or BC48_RS27425

55. 5-Nucleotidase (dAMP), EC 3.1.3.5, 3.1.3.89
   dAMP(2-) + H2O => 2-deoxyadenosine + phosphate  (cytosol)
   Genes: BC48_RS03495
   Rhea 29374; KEGG R02088; MetaNetX MNXR102036

56. Deoxyadenosine Deaminase, EC 3.5.4.4
   2-deoxyadenosine + H2O + H+ => Deoxyinosine + Ammonium  (cytosol)
   Genes: BC48_RS12615 or WP_000567512.1
   Rhea 28193; KEGG R02556; MetaNetX MNXR97076

57. 5-Nucleotidase (AMP), EC 3.1.3.5
   AMP + H2O => Adenosine + phosphate  (cytosol)
   Genes: BC48_RS03495
   Rhea 29378; KEGG R00183; MetaNetX MNXR102037

58. Adenosine Kinase, EC 2.7.1.20, 2.7.1.74
   Adenosine + ATP => ADP + AMP + H+  (cytosol)
   Genes: BC48_RS01230 or WP_001269520.1
   Rhea 20827; KEGG R00185; MetaNetX MNXR95456

59. 5-Nucleotidase (dGMP), EC 3.1.3.5, 3.1.3.89
   dGMP + H2O => Deoxyguanosine + phosphate  (cytosol)
   Genes: BC48_RS03495
   Rhea 29382; KEGG R01968; MetaNetX MNXR102038

60. 3, 5-Cyclic-Nucleotide Phosphodiesterase, EC 3.1.4.17, 3.1.4.35
   3,5-cyclic GMP(1-) + H2O => GMP + H+  (cytosol)
   Genes: BC48_RS21380
   Rhea 16960; KEGG R01234; MetaNetX MNXR100078

61. Guanylate Kinase (GMP:ATP), EC 2.7.4.8
   ATP + GMP <=> ADP + GDP  (cytosol)
   Genes: (BC48_RS27425 or BC48_RS24715 or WP_001301691.1) or (BC48_RS27425 or WP_001301691.1 or BC48_RS24715)
   Rhea 20783; KEGG R00332; MetaNetX MNXR100144

62. guanylate kinase (GMPdATP), EC 2.7.4.8
   dATP + GMP <=> dADP + GDP  (cytosol)
   Genes: BC48_RS24715 or WP_001301691.1 or BC48_RS27425
   MetaNetX MNXR69139

63. adenylate kinase (dATP)
   AMP + dATP <=> ADP + dADP  (cytosol)
   Genes: 1005480.3.675_17.peg

64. Nucleoside-Diphosphate Kinase (ATP:dADP), EC 2.7.4.6
   ATP + dADP <=> ADP + dATP  (cytosol)
   Genes: BC48_RS18615 or WP_000963837.1
   Rhea 27677; KEGG R01137; MetaNetX MNXR101940

65. ATP:AMP Phosphotransferase Ec:2.7.4.11
   ATP + dAMP(2-) <=> ADP + dADP  (cytosol)
   Genes: WP_001220233.1 or BC48_RS03465
   MetaNetX MNXR68634

66. GMP Reductase, EC 1.7.1.7
   GMP + 2 H+ + NADPH => IMP + NADP+ + Ammonium  (cytosol)
   Genes: 1005480.3.232.peg
   Rhea 17188; KEGG R01134; MetaNetX MNXR100382

67. Adenylosuccinate Synthase, EC 6.3.4.4
   L-aspartate + GTP + IMP => N6-(1,2-Dicarboxyethyl)-AMP + GDP + 2 H+ + phosphate  (cytosol)
   Genes: 1005480.3.5287.peg
   Rhea 15756; KEGG R01135; MetaNetX MNXR95495

68. IMP Dehydrogenase, EC 1.1.1.205
   H2O + IMP + NAD+ => H+ + NADH + Xanthosine 5-phosphate  (cytosol)
   Genes: 1005480.3.3431_19.peg
   Rhea 11711; KEGG R01130; MetaNetX MNXR100830

69. GMP Synthase, EC 6.3.5.2
   ATP + L-glutamine + H2O + Xanthosine 5-phosphate => AMP + L-glutamate + GMP + 2 H+ + Diphosphate  (cytosol)
   Genes: 1005480.3.3432_17.peg
   Rhea 11683; KEGG R01231; MetaNetX MNXR100384

70. 5-Nucleotidase (GMP), EC 3.1.3.5
   GMP + H2O => Guanosine + phosphate  (cytosol)
   Genes: BC48_RS03495
   Rhea 27717; KEGG R01227; MetaNetX MNXR100381

71. Guanosine ribohydrolase, EC 3.2.2.1
   Guanosine + H2O => Guanine + D-ribose  (cytosol)
   Genes: BC48_RS00840 or BC48_RS16885
   MetaNetX MNXR69180

72. guanosine kinase, EC 2.7.1.73
   ATP + Guanosine => ADP + GMP + H+  (cytosol)
   Genes: BC48_RS03480
   MetaNetX MNXR2817

73. Guanosine Aminohydrolase, EC 3.5.4.15
   Guanosine + H2O + H+ <=> Ammonium + xanthosine  (cytosol)
   Genes: BC48_RS15510
   KEGG R02145; MetaNetX MNXR105466

74. Xanthosine hydrolase, EC 3.2.2.8
   H2O + xanthosine => D-ribose + Xanthine  (cytosol)
   Genes: BC48_RS00840 or BC48_RS16885
   MetaNetX MNXR70077

75. 5-Nucleotidase (XMP), EC 3.1.3.5
   H2O + Xanthosine 5-phosphate => phosphate + xanthosine  (cytosol)
   Genes: BC48_RS03495
   Rhea 28533; KEGG R02719; MetaNetX MNXR102029

76. Ribonucleoside-Diphosphate Reductase (ADP), EC 1.17.4.1
   ADP + Reduced thioredoxin => dADP + H2O + Oxidized thioredoxin  (cytosol)
   Genes: BC48_RS17235 or (BC48_RS19385 and BC48_RS19375 and BC48_RS19380) or BC48_RS17230
   KEGG R02017; MetaNetX MNXR104060

77. Ribonucleoside-Diphosphate Reductase (GDP), EC 1.17.4.1
   GDP + Reduced thioredoxin => dGDP + H2O + Oxidized thioredoxin  (cytosol)
   Genes: BC48_RS17235 or (BC48_RS19385 and BC48_RS19375 and BC48_RS19380) or BC48_RS17230
   KEGG R02019; MetaNetX MNXR104062

78. Ribonucleoside-Diphosphate Reductase (UDP), EC 1.17.4.1
   Reduced thioredoxin + UDP => dUDP + H2O + Oxidized thioredoxin  (cytosol)
   Genes: BC48_RS17235 or (BC48_RS19385 and BC48_RS19375 and BC48_RS19380) or BC48_RS17230
   KEGG R02018; MetaNetX MNXR104066

79. ribonucleoside-triphosphate reductase (ATP), EC 1.17.4.2
   ATP + Reduced thioredoxin => dATP + H2O + Oxidized thioredoxin  (cytosol)
   Genes: BC48_RS28170
   KEGG R02014; MetaNetX MNXR104070

80. ribonucleoside-triphosphate reductase (GTP), EC 1.17.4.2
   GTP + Reduced thioredoxin => dGTP + H2O + Oxidized thioredoxin  (cytosol)
   Genes: BC48_RS28170
   KEGG R02020; MetaNetX MNXR104073

81. Sulfate Adenylyltransferase, EC 2.7.7.4
   ATP + H+ + sulfate => 5-adenylyl sulfate(2-) + Diphosphate  (cytosol)
   Genes: 1005480.3.3674_9.peg or 1005480.3.3675_10.peg
   KEGG R00529; MetaNetX MNXR104240

82. Adenylyl-Sulfate Kinase, EC 2.7.1.25
   5-adenylyl sulfate(2-) + ATP => ADP + H+ + Phosphoadenosine phosphosulfate  (cytosol)
   Genes: 1005480.3.3673.peg
   Rhea 24155; KEGG R00509; MetaNetX MNXR95159

83. Thymidine Kinase (ATP:Thymidine), EC 2.7.1.145, 2.7.1.21
   ATP + Thymidine => ADP + dTMP + H+  (cytosol)
   Genes: (BC48_RS09855 or WP_000068079.1) or WP_001173673.1
   KEGG R01567; MetaNetX MNXR104885

84. UMP Kinase, EC 2.7.4.14, 2.7.4.22, 2.7.4.4
   ATP + UMP <=> ADP + UDP  (cytosol)
   Genes: (BC48_RS03465 or WP_001220233.1) or (WP_001301691.1 or BC48_RS24715 or BC48_RS27425)
   KEGG R00158; MetaNetX MNXR105118

85. ITPcytidine 5-phosphotransferase, EC 2.7.4.14
   Cytidine + ITP(3-) => CMP + H+ + IDP(3-)  (cytosol)
   Genes: (BC48_RS06090 or WP_000125016.1) or (WP_000808389.1 or BC48_RS20050)
   MetaNetX MNXR73711

86. Nucleoside-Diphosphate Kinase (ATP:IDP), EC 2.7.4.6
   ATP + IDP(3-) <=> ADP + ITP(3-)  (cytosol)
   Genes: BC48_RS18615 or WP_000963837.1
   Rhea 30350; KEGG R00722; MetaNetX MNXR101941

Genes: BC48_RS28050, BC48_RS25095, WP_001065705.1, 1005480.3.675_17.peg, BC48_RS03465, WP_001220233.1, BC48_RS25850, WP_000281680.1, BC48_RS21475, BC48_RS01230, WP_001269520.1, BC48_RS21390, WP_000917117.1, 1005480.3.3673.peg, 1005480.3.5287.peg, WP_001060244.1, BC48_RS15005, BC48_RS00960, BC48_RS28055, BC48_RS21380, BC48_RS19930, BC48_RS22095, WP_000207678.1, BC48_RS15730, WP_001295424.1, WP_000808389.1, BC48_RS20050, BC48_RS06090, WP_000125016.1, BC48_RS12615, WP_000567512.1, BC48_RS15725, WP_001234777.1, BC48_RS27425, WP_001301691.1, BC48_RS24715, BC48_RS08425, WP_001256997.1, BC48_RS09855, WP_000068079.1, WP_001173673.1, BC48_RS00580, WP_000224877.1, 1005480.3.232.peg, 1005480.3.3432_17.peg, BC48_RS00840, BC48_RS16885, BC48_RS03480, BC48_RS25695, WP_001295254.1, BC48_RS02355, BC48_RS20470, BC48_RS20475, BC48_RS20480, 1005480.3.3431_19.peg, BC48_RS18615, WP_000963837.1, 1005480.3.3442_16.peg, BC48_RS03495, WP_000057080.1, BC48_RS24725, BC48_RS19950, BC48_RS17235, BC48_RS19385, BC48_RS19375, BC48_RS19380, BC48_RS17230, BC48_RS28170, 1005480.3.3674_9.peg, 1005480.3.3675_10.peg, 1005480.3.3757_20.peg, BC48_RS15510

Subsystem: Nucleotide interconversion